Steroid metabolism in Salmonella enterica subsp enterica serovar Gallinarum str 287 91
Subsystem of AGORA2 Salmonella enterica subsp enterica serovar Gallinarum str 287 91, a genome-scale metabolic model of Salmonella enterica subsp enterica serovar Gallinarum str 287 91, version 2.01. It holds 4 reactions and 6 genes.

- 25(S)-trihydroxycoprostanoyl-CoA + NAD+ <=> 3a,7a-Dihydroxy-5b-24-oxocholestanoyl-CoA + H+ + NADH in the cytosol. 3alpha,7alpha,24-trihydroxy-5beta-cholestanoyl-CoA oxidoreductase (NAD), encoded by SG_RS17560 or SG_RS12155.
- H2O + cholesterol ester <=> R total 2 position + cholesterol + H+ in the cytosol. cholesterol ester acylhydrolase, encoded by WP_000210984.1.
- 11-deoxycorticosterone <=> 20-Hydroxy-3-oxopregn-4-en-21-al in the cytosol. 11-Deoxycorticosterone ketol-isomerase, encoded by WP_000724132.1 or SG_RS14500.
- 3beta-hydroxyandrost-5-en-17-one 3-sulfate(1-) + H2O => 3beta-hydroxyandrost-5-en-17-one + H+ + sulfate in the cytosol. Steryl-Sulfatase (EC 3.1.6.2), encoded by SG_RS00425. KEGG R03404; MetaNetX MNXR104605.

Genes: SG_RS17560, SG_RS12155, WP_000210984.1, WP_000724132.1, SG_RS14500, SG_RS00425